Phenylalanine, tyrosine and tryptophan biosynthesis in Klebsiella pneumoniae subsp. pneumoniae MGH 78578
Subsystem of Klebsiella pneumoniae MGH 78578 (ModelSEED/ProjectNotebooks), a genome-scale metabolic model of Klebsiella pneumoniae subsp. pneumoniae MGH 78578. It holds 20 reactions and 24 genes.
The model file names no subsystems; reactions are grouped by the subsystem or pathway that their identifiers have in BiGG, VMH, KEGG or MetaCyc, so a group may be only a fragment of its pathway.

reaction | equation | compartment | EC | gene rule | PMID
rxn01740: Shikimate:NADP+ 5-oxidoreductase | NADP + Shikimate <=> 3-Dehydroshikimate + H+ + NADPH | cytosol | 1.1.1.25, 1.1.1.282 | peg_3721 or peg_75 or peg_4419 or peg_391 or peg_2140 | -
rxn01739: ATP:shikimate 3-phosphotransferase | ATP + Shikimate <=> ADP + 3-phosphoshikimate | cytosol | 2.7.1.71 | peg_3803 | -
rxn02476: Phosphoenolpyruvate:3-phosphoshikimate | Phosphoenolpyruvate + 3-phosphoshikimate <=> Phosphate + H+ + 5-O--1-Carboxyvinyl-3-phosphoshikimate | cytosol | 2.5.1.19 | peg_953 | -
rxn01255: 5-O-(1-Carboxyvinyl)-3-phosphoshikimate phosphate-lyase | 5-O--1-Carboxyvinyl-3-phosphoshikimate => Phosphate + H+ + Chorismate | cytosol | 4.2.3.5 | peg_2730 | -
rxn00726: Chorismate pyruvate-lyase (amino-accepting) | NH3 + Chorismate => Anthranilate + Pyruvate + H+ + H2O | cytosol | 4.1.3.27 | peg_1279 and peg_1278 | -
rxn00791: N-(5-Phospho-D-ribosyl)anthranilate:pyrophosphate | Anthranilate + PRPP => N-5-phosphoribosyl-anthranilate + PPi | cytosol | 2.4.2.18 | peg_1278 | -
rxn02508: N-(5-Phospho-beta-D-ribosyl)anthranilate ketol-isomerase | N-5-phosphoribosyl-anthranilate <=> 1-(2-carboxyphenylamino)-1-deoxyribulose 5-phosphate | cytosol | 5.3.1.24 | peg_1277 | -
rxn02507: 1-(2-Carboxyphenylamino)-1-deoxy-D-ribulose-5-phosphate | 1-(2-carboxyphenylamino)-1-deoxyribulose 5-phosphate + H+ => Indoleglycerol phosphate + H2O + CO2 | cytosol | 4.1.1.48 | peg_1277 | -
rxn01682: (1S,2R)-1-C-(indol-3-yl)glycerol 3-phosphate | Indoleglycerol phosphate <=> Glyceraldehyde3-phosphate + indol | cytosol | 4.1.2.8, 4.2.1.20 | peg_1275 and peg_1276 | -
rxn00474: L-Serine hydro-lyase (adding indoleglycerol-phosphate) | indol + L-Serine <=> L-Tryptophan + H2O | cytosol | 4.2.1.122, 4.2.1.20 | peg_1275 and peg_1276 | -
rxn00727: Chorismate pyruvate-lyase (amino-accepting) | L-Glutamine + Chorismate => L-Glutamate + Anthranilate + Pyruvate + H+ | cytosol | 4.1.3.27 | peg_1279 and peg_1278 | -
rxn01256: Chorismate pyruvatemutase | Chorismate => Prephenate | cytosol | 5.4.99.5 | peg_2927 and peg_2925 | -
rxn01000: Prephenate hydro-lyase (decarboxylating) | Prephenate + H+ => Phenylpyruvate + H2O + CO2 | cytosol | 4.2.1.51, 4.2.1.91 | peg_2925 | -
rxn01268: Prephenate:NAD+ oxidoreductase(decarboxylating) | NAD + Prephenate => p-hydroxyphenylpyruvate + NADH + CO2 | cytosol | 1.3.1.12 | peg_2927 | -
rxn01269: Prephenate:NADP+ oxidoreductase(decarboxylating) | NADP + Prephenate => p-hydroxyphenylpyruvate + NADPH + CO2 | cytosol | 1.3.1.13 | peg_2927 | -
rxn01270: L-Aspartate:2-oxoglutarate aminotransferase | Pretyrosine + Oxaloacetate <=> Prephenate + L-Aspartate | cytosol | 2.6.1.57, 2.6.1.78 | peg_1384 or peg_4459 | -
rxn01364: Quinate:pyrroloquinoline-quinone 5-oxidoreductase | Quinate + Pyrroloquinoline-quinone => PQQH2 + 5-Dehydroquinate | cytosol | 1.1.5.8, 1.1.99.25 | peg_1964 | -
rxn02213: 3-Dehydroquinate hydro-lyase | 5-Dehydroquinate => 3-Dehydroshikimate + H2O | cytosol | 4.2.1.10 | peg_73 or peg_3707 | -
rxn01332: Phosphoenolpyruvate:D-erythrose-4-phosphate | Phosphoenolpyruvate + H2O + D-Erythrose4-phosphate => DAHP + Phosphate + H+ | cytosol | 2.5.1.54, 4.1.2.15 | peg_2928 or peg_2927 or peg_2178 or peg_767 or peg_2925 | -
rxn02212: 2-Dehydro-3-deoxy-D-arabino-heptonate 7-phosphate phosphate-lyase | DAHP => 5-Dehydroquinate + Phosphate + H+ | cytosol | 4.2.3.4 | peg_3802 | -

Genes: peg_2925, peg_3721, peg_75, peg_4419, peg_391, peg_2140, peg_3803, peg_73, peg_3707, peg_1964, peg_3802, peg_1275, peg_1276, peg_2928, peg_2927, peg_2178, peg_767, peg_1279, peg_1278, peg_1277, peg_2730, peg_1384, peg_4459, peg_953